folatetransformations in an organism or community that the file does not name
Subsystem of PlantCoreMetabolism v1.3.0 (cropsinsilico/ODE_FBA_Photosynthesis2021), a genome-scale metabolic model of an organism or community that the file does not name. It holds 11 reactions and 21 genes.

reaction | equation | compartment | EC | gene rule | PMID
HOMOCYSMETB12-RXN:5-methyltetrahydrofolate--homocysteine S-methyltransferase | HOMO-CYS + 5-METHYL-THF → Tetrahydrofolate + L-Methionine | plastid | 2.1.1.13 | - | -
FORMATETHFLIG-RXN:Formate--tetrahydrofolate ligase | 0.4 H+ [plastid] + Tetrahydrofolate [plastid] + Formate [plastid] + 0.1 aATP [plastid] + 0.9 ATP [plastid] → 0.8 ADP [plastid] + 0.7 Pi [cytoplasm] + 0.3 aPi [cytoplasm] + 0.2 aADP [plastid] + 10-FORMYL-THF [plastid] | several | 6.3.4.3 | - | -
FORMYLTHFDEFORMYL-RXN:Formyltetrahydrofolate deformylase | H2O + 10-FORMYL-THF → Formate + Tetrahydrofolate + H+ | plastid | 3.5.1.10 | Glyma.11G034200 or Glyma.01G208000 | -
GLYOHMETRANS-RXN:NIL | L-Serine + Tetrahydrofolate ⇌ Glycine + H2O + METHYLENE-THF | plastid | 2.1.2.1 | Glyma.15G090000 or Glyma.15G089900 or Glyma.12G170300 or Glyma.12G159200 or Glyma.06G107800 or Glyma.13G077700 | -
GLYOHMETRANS-RXN:NIL | Tetrahydrofolate + L-Serine ⇌ METHYLENE-THF + H2O + Glycine | mitochondrion | 2.1.2.1 | Glyma.15G090000 or Glyma.15G089900 or Glyma.12G159200 or Glyma.09G202000 or Glyma.08G274400 or Glyma.02G217100 or Glyma.13G084900 or Glyma.18G150000 or Glyma.13G077700 or Glyma.03G112900 | -
GCVMULTI-RXN:NIL | Tetrahydrofolate + NAD + Glycine → CARBON-DIOXIDE + NADH + NH3 + METHYLENE-THF | mitochondrion | - | Glyma.07G221300 or Glyma.07G203500 or Glyma.20G019600 or Glyma.20G019700 | -
HOMOCYSMETB12-RXN:5-methyltetrahydrofolate--homocysteine S-methyltransferase | HOMO-CYS + 5-METHYL-THF → L-Methionine + Tetrahydrofolate | cytoplasm | 2.1.1.13 | - | -
GLYOHMETRANS-RXN:NIL | Tetrahydrofolate + L-Serine ⇌ Glycine + H2O + METHYLENE-THF | cytoplasm | 2.1.2.1 | Glyma.15G090000 or Glyma.15G089900 or Glyma.12G170300 or Glyma.04G254300 or Glyma.12G159200 or Glyma.16G108100 or Glyma.13G077700 | -
1.5.1.20-RXN:Methylenetetrahydrofolate reductase (NADPH) | NADH + H+ + METHYLENE-THF → 5-METHYL-THF + NAD | cytoplasm | 1.5.1.20 | - | -
METHYLENETHFDEHYDROG-NADP-RXN:Methylenetetrahydrofolate dehydrogenase (NADP+) | METHYLENE-THF + NADP → 5-10-METHENYL-THF + NADPH | cytoplasm | 1.5.1.5 | Glyma.03G065800 | -
METHENYLTHFCYCLOHYDRO-RXN:Methenyltetrahydrofolate cyclohydrolase | H2O + 5-10-METHENYL-THF → 10-FORMYL-THF + H+ | cytoplasm | 3.5.4.9 | Glyma.03G065800 or Glyma.03G065800 | -

Genes: Glyma.11G034200, Glyma.01G208000, Glyma.15G090000, Glyma.15G089900, Glyma.12G170300, Glyma.04G254300, Glyma.12G159200, Glyma.16G108100, Glyma.13G077700, Glyma.09G202000, Glyma.08G274400, Glyma.02G217100, Glyma.13G084900, Glyma.18G150000, Glyma.03G112900, Glyma.06G107800, Glyma.07G221300, Glyma.07G203500, Glyma.20G019600, Glyma.20G019700, Glyma.03G065800